Triacylglycerol metabolism TG(10:0/12:0/18:0) (PW007593)

Organism: Saccharomyces cerevisiae S288C
Source: YMDB

Reactions of these enzymes among the pathway's metabolites
1. DG(10:0/18:0/0:0) + Cytidine triphosphate => PA(10:0/18:0) + Hydrogen Ion + CDP; enzyme: CTP-dependent diacylglycerol kinase 1 (DGK1)
2. PA(10:0/18:0) + Water => DG(10:0/18:0/0:0) + Phosphate; enzyme: Phosphatidic acid phosphohydrolase 1 (PAH1)
3. DG(10:0/18:0/0:0) + water => hydron + Palmitic acid + MG(12:0/0:0/0:0); enzyme: Lipase 3 (TGL3)
4. MG(12:0/0:0/0:0) + water => Palmitic acid + hydron + Glycerol; enzyme: Monoglyceride lipase (YJU3)

Proteins
Diacylglycerol O-acyltransferase 1 (DGA1, YOR245C, Q08650); Probable 1-acyl-sn-glycerol-3-phosphate acyltransferase (SLC1, YDL052C, P33333); Glycerol-3-phosphate O-acyltransferase 1 (GPT1, YBL011W, P32784); Glycerol-3-phosphate O-acyltransferase 2 (GPT2, YKR067W, P36148); Lysophospholipid acyltransferase (ALE1, YOR175C, Q08548); CTP-dependent diacylglycerol kinase 1 (DGK1, YOR311C, Q12382); Sterol esterase TGL1 (TGL1, YKL140W, P34163); Lipase 2 (TGL2, YDR058C, P54857); Lipase 3 (TGL3, YMR313C, P40308); Lipase 5 (TGL5, YOR081C, Q12043); Lipase 4 (TGL4, YKR089C, P36165); Monoglyceride lipase (YJU3, YKL094W, P28321); Phosphatidic acid phosphohydrolase 1 (PAH1, YMR165C, P32567); Lysophosphatidic acid:oleoyl-CoA acyltransferase 1 (LOA1, YPR139C, Q06508)

Metabolites
Coenzyme A; CDP; Palmitic acid; Glycerol 3-phosphate; Cytidine triphosphate; Glycerol; cerotic acid; hydron; water; phosphate; PA(16:0/16:1(9Z)); DG(10:0/18:0/0:0); LPA(10:0/0:0); MG(12:0/0:0/0:0); PA(10:0/18:0); TG(10:0/12:0/18:0)